Metabolic pathways - Harpia harpyja (harpy eagle) (part 12 of 12)
KEGG pathway hhar01100
Organism: Harpia harpyja (harpy eagle) (Eukaryotes > Animals > Birds > Accipitriformes)
Projected from a reference pathway through KEGG orthologs, so not all of it need apply to this organism.
Only part of this genome's gene assignments is listed here.

Further reactions
  trans-3-Chloroallyl aldehyde <=> trans-3-Chloro-2-propene-1-ol. trans-3-Chloro-2-propene-1-ol + NAD+ <=> trans-3-Chloroallyl aldehyde + NADH + H+ (R05233, EC 1.1.1.1). Catalysed by S-(hydroxymethyl)glutathione dehydrogenase / alcohol dehydrogenase: 128136396.
  cis-3-Chloroacrylic acid <=> cis-3-Chloroallyl aldehyde. cis-3-Chloroallyl aldehyde + H2O <=> cis-3-Chloroacrylic acid + 2 H+ (R05238, EC 1.2.1.3). Catalysed by aldehyde dehydrogenase (NAD+): ALDH2, 128148729, 128149155.
  cis-3-Chloroallyl aldehyde <=> cis-3-Chloro-2-propene-1-ol. cis-3-Chloro-2-propene-1-ol + NAD+ <=> cis-3-Chloroallyl aldehyde + NADH + H+ (R05234, EC 1.1.1.1). Catalysed by S-(hydroxymethyl)glutathione dehydrogenase / alcohol dehydrogenase: 128136396.
  Chloroacetic acid <=> Chloroacetaldehyde. Chloroacetaldehyde + NAD+ + H2O <=> Chloroacetic acid + NADH + H+ (R05286, EC 1.2.1.3). Catalysed by aldehyde dehydrogenase (NAD+): ALDH2, 128148729, 128149155.
  Reduced riboflavin <=> Riboflavin. Reduced riboflavin + NADP+ <=> Riboflavin + NADPH + H+ (R05707, EC 1.5.1.30). Catalysed by biliverdin reductase / flavin reductase: BLVRB.
  1-Phosphatidyl-1D-myo-inositol 3,5-bisphosphate <=> 1-Phosphatidyl-1D-myo-inositol 3-phosphate. ATP + 1-Phosphatidyl-1D-myo-inositol 3-phosphate <=> ADP + 1-Phosphatidyl-1D-myo-inositol 3,5-bisphosphate (R05802, EC 2.7.1.150). Catalysed by 1-phosphatidylinositol-3-phosphate 5-kinase: PIKFYVE (128143723).
  Sialyl-Tn antigen <=> Tn antigen. CMP-N-acetylneuraminate + Tn antigen <=> CMP + Sialyl-Tn antigen (R05911, EC 2.4.3.3). Catalysed by alpha-N-acetylgalactosaminide alpha-2,6-sialyltransferase (sialyltransferase 7A): ST6GALNAC1.
  GT1aalpha <=> GD1a. CMP-N-acetylneuraminate + GD1a <=> CMP + GT1aalpha (R05945). Catalysed by N-acetylgalactosaminide alpha-2,6-sialyltransferase (sialyltransferase 7F): ST6GALNAC6 (128154507).
  GQ1balpha <=> GT1b. CMP-N-acetylneuraminate + GT1b <=> CMP + GQ1balpha (R05951). Catalysed by N-acetylgalactosaminide alpha-2,6-sialyltransferase (sialyltransferase 7F): ST6GALNAC6.
  GD1a <=> GM1b. CMP-N-acetylneuraminate + GM1b <=> CMP + GD1a (R05959, EC 2.4.3.7). Catalysed by N-acetylgalactosaminide alpha-2,6-sialyltransferase (sialyltransferase 7C): ST6GALNAC3; N-acetylgalactosaminide alpha-2,6-sialyltransferase (sialyltransferase 7D): ST6GALNAC4; N-acetylgalactosaminide alpha-2,6-sialyltransferase (sialyltransferase 7E): ST6GALNAC5 (128147683); N-acetylgalactosaminide alpha-2,6-sialyltransferase (sialyltransferase 7F): ST6GALNAC6.
  Forssman antigen <=> Globoside. UDP-N-acetyl-D-galactosamine + Globoside <=> UDP + Forssman antigen (R05965, EC 2.4.1.88). Catalysed by globoside alpha-N-acetylgalactosaminyltransferase: GBGT1.
  Forssman antigen <=> Globoside. H2O + Forssman antigen <=> N-Acetyl-D-galactosamine + Globoside (R05966, EC 3.2.1.49). Catalysed by alpha-N-acetylgalactosaminidase: NAGA (128142721).
  Sialyl-3-paragloboside <=> IV3NeuAc,III3Fuc-nLc4Cer. GDP-L-fucose + Sialyl-3-paragloboside <=> GDP + IV3NeuAc,III3Fuc-nLc4Cer (R06075, EC 2.4.1.65, 2.4.1.-). Catalysed by galactoside 3(4)-fucosyltransferase 3: 128148081; galactoside alpha-1,3-fucosyltransferase 7: FUT7 (128154733).
  Fuc-Lc4Cer <=> Lc4Cer. GDP-L-fucose + Lc4Cer <=> GDP + Fuc-Lc4Cer (R06155, EC 2.4.1.65). Catalysed by galactoside 3(4)-fucosyltransferase 3: 128148081.
  Type IA glycolipid <=> ALeb glycolipid. GDP-L-fucose + Type IA glycolipid <=> GDP + ALeb glycolipid (R06162, EC 2.4.1.65). Catalysed by galactoside 3(4)-fucosyltransferase 3: 128148081.
  L-Allothreonine <=> Glycine. L-Allothreonine <=> Glycine + Acetaldehyde (R06171, EC 4.1.2.48). Catalysed by threonine aldolase: 128151416.
  20-HETE <=> Arachidonate. Arachidonate + [Reduced NADPH---hemoprotein reductase] + Oxygen <=> 20-HETE + [Oxidized NADPH---hemoprotein reductase] + H2O (R07041, EC 1.14.14.80). Catalysed by long-chain fatty acid omega-monooxygenase: 128135792.
  11H-14,15-EETA <=> 15(S)-HPETE. 15(S)-HPETE <=> 11H-14,15-EETA (R07043, EC 1.14.14.1). Catalysed by cytochrome P450 family 2 subfamily C: 128147453.
  15(S)-HPETE <=> (15S)-15-Hydroxy-5,8,11-cis-13-trans-eicosatetraenoate. 2 Glutathione + 15(S)-HPETE <=> Glutathione disulfide + (15S)-15-Hydroxy-5,8,11-cis-13-trans-eicosatetraenoate + H2O (R07035, EC 1.11.1.12). Catalysed by phospholipid-hydroperoxide glutathione peroxidase: GPX4.
  15(S)-HPETE <=> 15H-11,12-EETA (R07042, EC 1.14.14.1). Catalysed by cytochrome P450 family 2 subfamily C: 128147453.
  19(S)-HETE <=> Arachidonate. Arachidonate + [Reduced NADPH---hemoprotein reductase] + Oxygen <=> 19(S)-HETE + [Oxidized NADPH---hemoprotein reductase] + H2O (R07046, EC 1.14.14.80). Catalysed by long-chain fatty acid omega-monooxygenase: 128135792.
  9(10)-EpOME <=> Linoleate. Linoleate + Oxygen + NADPH + H+ <=> 9(10)-EpOME + NADP+ + H2O (R07055, EC 1.14.14.1). Catalysed by cytochrome P450 family 2 subfamily C: 128147453.
  12(13)-EpOME <=> Linoleate. Linoleate + Oxygen + NADPH + H+ <=> 12(13)-EpOME + NADP+ + H2O (R07056, EC 1.14.14.1). Catalysed by cytochrome P450 family 2 subfamily C: 128147453.
  1-(1-Alkenyl)-sn-glycero-3-phosphoethanolamine <=> O-1-Alk-1-enyl-2-acyl-sn-glycero-3-phosphoethanolamine. O-1-Alk-1-enyl-2-acyl-sn-glycero-3-phosphoethanolamine + H2O <=> 1-(1-Alkenyl)-sn-glycero-3-phosphoethanolamine + Carboxylate (R07379, EC 3.1.1.4). Catalysed by secretory phospholipase A2: PLA2G10, PLA2G12A, 128143747, 128144109, 128144514, 128144912, PLA2G1B, PLA2G3, PLA2G12B, PROCA1; phospholipase B1, membrane-associated: PLB1; cytosolic phospholipase A2: 128139585, 128139587, 128139588; calcium-independent phospholipase A2: PLA2G6.
  1-(1-Alkenyl)-sn-glycero-3-phosphoethanolamine <=> 1-(1-Alkenyl)-sn-glycerol. 1-(1-Alkenyl)-sn-glycero-3-phosphoethanolamine + H2O <=> 1-(1-Alkenyl)-sn-glycerol + Ethanolamine phosphate (R07380, EC 3.1.4.-). Catalysed by ectonucleotide pyrophosphatase/phosphodiesterase family member 6: ENPP6 (128138534).
  1-(1-Alkenyl)-sn-glycero-3-phosphoethanolamine <=> 1-(1-Alkenyl)-sn-glycero-3-phosphate. 1-(1-Alkenyl)-sn-glycero-3-phosphoethanolamine + H2O <=> 1-(1-Alkenyl)-sn-glycero-3-phosphate + Ethanolamine (R07388, EC 3.1.4.39). Catalysed by ectonucleotide pyrophosphatase/phosphodiesterase family member 2: ENPP2 (128142212); lysophospholipase D: GDPD1 (128149270).
  9-cis-Retinol <=> 9-cis-Retinal. 9-cis-Retinol + NAD+ <=> 9-cis-Retinal + NADH + H+ (R08382, EC 1.1.1.315). Catalysed by 11-cis-retinol dehydrogenase / 3alpha-hydroxysteroid dehydrogenase: RDH5.
  9-cis-Retinal <=> 9-cis-Retinoic acid. 9-cis-Retinal + Oxygen + H2O <=> 9-cis-Retinoic acid + Hydrogen peroxide (R08384, EC 1.2.3.1). Catalysed by aldehyde oxidase: AOX1.
  9-cis-Retinal <=> 9-cis-Retinoic acid. 9-cis-Retinal + NAD+ + H2O <=> 9-cis-Retinoic acid + NADH + H+ (R08385, EC 1.2.1.36). Catalysed by retinal dehydrogenase: ALDH1A1, ALDH1A2, ALDH1A3.
  9-cis-Retinol <=> 9-cis-Retinal. 9-cis-Retinol + NADP+ <=> 9-cis-Retinal + NADPH + H+ (R08383, EC 1.1.1.-). Catalysed by retinol dehydrogenase 12: 128139677.
  Allopregnanolone <=> 5alpha-Pregnane-3alpha,17alpha-diol-20-one. Allopregnanolone + [Reduced NADPH---hemoprotein reductase] + Oxygen <=> 5alpha-Pregnane-3alpha,17alpha-diol-20-one + [Oxidized NADPH---hemoprotein reductase] + H2O (R13213, EC 1.14.14.19). Catalysed by steroid 17alpha-monooxygenase / 17alpha-hydroxyprogesterone deacetylase: 128147507.
  N-Acetyl-D-galactosamine <=> N-Acetyl-alpha-D-galactosamine 1-phosphate. N-Acetyl-D-galactosamine + ATP <=> N-Acetyl-alpha-D-galactosamine 1-phosphate + ADP (R08967, EC 2.7.1.157). Catalysed by N-acetylgalactosamine kinase: GALK2 (128151179).
  Links Long-chain acyl-CoA and CoA. Long-chain acyl-CoA + H2O <=> Long-chain fatty acid + CoA (R09450, EC 3.1.2.2). Catalysed by acyl-coenzyme A thioesterase 1/2/4: 128139579, 128139615; acyl-coenzyme A thioesterase THEM4: 128146341; acyl-coenzyme A thioesterase 7: ACOT7; acyl-coenzyme A thioesterase MBLAC2: MBLAC2 (128137357).
  FADH2 <=> FAD. FAD + NADPH + H+ <=> FADH2 + NADP+ (R09520, EC 1.5.1.30). Catalysed by biliverdin reductase / flavin reductase: BLVRB.
  Phosphatidylinositol-3,4,5-trisphosphate <=> 1-Phosphatidyl-1D-myo-inositol 3,4-bisphosphate. Phosphatidylinositol-3,4,5-trisphosphate + H2O <=> 1-Phosphatidyl-1D-myo-inositol 3,4-bisphosphate + Orthophosphate (R09827, EC 3.1.3.36, 3.1.3.86). Catalysed by inositol polyphosphate 5-phosphatase INPP5B/F: INPP5B, OCRL; phosphatidylinositol-3,4,5-trisphosphate 5-phosphatase 1: INPP5D (128148960); phosphatidylinositol-3,4,5-trisphosphate 5-phosphatase 2: INPPL1 (128153377), 128153973; inositol polyphosphate 5-phosphatase INPP5E: INPP5E; synaptojanin: SYNJ2, SYNJ1.
  Leukotriene C4 <=> Leukotriene D4. Leukotriene C4 + H2O <=> Leukotriene D4 + L-Glutamate (R09875, EC 3.4.19.14). Catalysed by gamma-glutamyltranspeptidase / glutathione hydrolase / leukotriene-C4 hydrolase: GGT1, GGT5.
  2,3-Epoxymenaquinone <=> Menaquinol. 2,3-Epoxymenaquinone + Gla protein + H2O <=> Menaquinol + Gla protein precursor + CO2 + Oxygen (R09991, EC 4.1.1.90). Catalysed by vitamin K-dependent gamma-carboxylase: GGCX.
  2,3-Epoxymenaquinone <=> Menaquinone. 2,3-Epoxymenaquinone + Dithiothreitol <=> Menaquinone + Oxidized dithiothreitol + H2O (R09992, EC 1.17.4.4). Catalysed by vitamin-K-epoxide reductase (warfarin-sensitive): 128136019, VKORC1L1.
  Linamarin <=> Acetone cyanohydrin. Linamarin + H2O <=> Acetone cyanohydrin + beta-D-Glucose (R10040, EC 3.2.1.21). Catalysed by beta-glucosidase: 128153003; beta-glucosidase: 128139082.
  N-Acetylaspartylglutamylglutamate <=> N-Acetylaspartylglutamate. N-Acetylaspartylglutamylglutamate + H2O <=> N-Acetylaspartylglutamate + L-Glutamate (R10688, EC 3.4.17.21). Catalysed by glutamate carboxypeptidase II (folate hydrolase 1): 128153242.
  N-Acetylaspartylglutamate <=> N-Acetyl-L-aspartate. ATP + N-Acetyl-L-aspartate + L-Glutamate <=> ADP + Orthophosphate + N-Acetylaspartylglutamate (R10678, EC 6.3.2.41). Catalysed by beta-citrylglutamate/N-acetylaspartylglutamate synthase: RIMKLB.
  N-Acetylaspartylglutamate <=> N-Acetyl-L-aspartate. N-Acetylaspartylglutamate + H2O <=> N-Acetyl-L-aspartate + L-Glutamate (R10687, EC 3.4.17.21). Catalysed by glutamate carboxypeptidase II (folate hydrolase 1): 128153242.
  Very-long-chain (3R)-3-hydroxyacyl-CoA <=> Very-long-chain 3-oxoacyl-CoA. Very-long-chain (3R)-3-hydroxyacyl-CoA + NADP+ <=> Very-long-chain 3-oxoacyl-CoA + NADPH + H+ (R10826, EC 1.1.1.330). Catalysed by 17beta-estradiol 17-dehydrogenase / very-long-chain 3-oxoacyl-CoA reductase: HSD17B12.
  Very-long-chain (3R)-3-hydroxyacyl-CoA <=> Very-long-chain trans-2,3-dehydroacyl-CoA. Very-long-chain (3R)-3-hydroxyacyl-CoA <=> Very-long-chain trans-2,3-dehydroacyl-CoA + H2O (R10827, EC 4.2.1.134). Catalysed by very-long-chain (3R)-3-hydroxyacyl-CoA dehydratase: HACD4 (128137472), HACD2 (128144220), HACD1 (128148978), HACD3 (128150824).
  1-Phosphatidyl-1D-myo-inositol 3,5-bisphosphate <=> 1-Phosphatidyl-1D-myo-inositol 5-phosphate. 1-Phosphatidyl-1D-myo-inositol 3,5-bisphosphate + H2O <=> 1-Phosphatidyl-1D-myo-inositol 5-phosphate + Orthophosphate (R10928, EC 3.1.3.95). Catalysed by myotubularin: MTM1; myotubularin-related protein 1/2: MTMR2 (128153571), MTMR1 (128154058); myotubularin-related protein 3/4: MTMR3 (128145971), MTMR4 (128148980); myotubularin-related protein 6/7/8: MTMR7 (128138680), MTMR6 (128153239), MTMR8 (128153663); myotubularin-related protein 14: MTMR14 (128137031).
  1-Phosphatidyl-1D-myo-inositol 5-phosphate <=> 1-Phosphatidyl-D-myo-inositol 4,5-bisphosphate. ATP + 1-Phosphatidyl-1D-myo-inositol 5-phosphate <=> ADP + 1-Phosphatidyl-D-myo-inositol 4,5-bisphosphate (R05803, EC 2.7.1.149). Catalysed by 1-phosphatidylinositol-5-phosphate 4-kinase: PIP4K2B (128140907), PIP4K2A (128149215).
  (S)-2-Aminobutanoate <=> 2-Oxobutanoate. (S)-2-Aminobutanoate + 2-Oxoglutarate <=> 2-Oxobutanoate + L-Glutamate (R10991, EC 2.6.1.42). Catalysed by branched-chain amino acid aminotransferase: BCAT1.
  (S)-2-Aminobutanoate <=> 2-Oxobutanoate. L-Alanine + 2-Oxobutanoate <=> Pyruvate + (S)-2-Aminobutanoate (R10992, EC 2.6.1.44). Catalysed by alanine-glyoxylate transaminase / (R)-3-amino-2-methylpropionate-pyruvate transaminase: AGXT2.
  (S)-2-Aminobutanoate <=> gamma-L-Glutamyl-L-2-aminobutyrate. ATP + L-Glutamate + (S)-2-Aminobutanoate <=> ADP + Orthophosphate + gamma-L-Glutamyl-L-2-aminobutyrate (R10993, EC 6.3.2.2). Catalysed by glutamate---cysteine ligase catalytic subunit: GCLC; glutamate---cysteine ligase regulatory subunit: GCLM.
  gamma-L-Glutamyl-L-2-aminobutyrate <=> Ophthalmate. ATP + gamma-L-Glutamyl-L-2-aminobutyrate + Glycine <=> ADP + Orthophosphate + Ophthalmate (R10994, EC 6.3.2.3). Catalysed by glutathione synthase: GSS.
  1-Phosphatidyl-1D-myo-inositol 3,5-bisphosphate <=> 1-Phosphatidyl-1D-myo-inositol 3-phosphate. 1-Phosphatidyl-1D-myo-inositol 3,5-bisphosphate + H2O <=> 1-Phosphatidyl-1D-myo-inositol 3-phosphate + Orthophosphate (R12124, EC 3.1.3.-). Catalysed by phosphatidylinositol 3,5-bisphosphate 5-phosphatase: FIG4 (128139187).
  Polyprenol <=> Dolichol. Dolichol + NADP+ <=> Polyprenol + NADPH + H+ (R12299, EC 1.3.1.94). Catalysed by 3-oxo-5-alpha-steroid 4-dehydrogenase 3 / polyprenol reductase: SRD5A3.
  Dolichol <=> Dolichyl phosphate. CTP + Dolichol <=> CDP + Dolichyl phosphate (R01018, EC 2.7.1.108). Catalysed by dolichol kinase: DOLK (128154854).
  Dolichol <=> Dolichal. Dolichol + NADP+ <=> Dolichal + NADPH + H+ (R13403, EC 1.1.1.441). Catalysed by polyprenol dehydrogenase [NAD(P)H]: DHRSX (128135093).
  Dolichal <=> ditrans,polycis-Polyprenal. Dolichal + NADP+ <=> ditrans,polycis-Polyprenal + NADPH + H+ (R13444, EC 1.3.1.94). Catalysed by 3-oxo-5-alpha-steroid 4-dehydrogenase 3 / polyprenol reductase: SRD5A3.
  C22972 <=> C22966 + Hexadecanoic acid. C22972 + H2O <=> C22966 + Hexadecanoic acid (R12687, EC 3.-.-.-). Catalysed by GPI inositol-deacylase: PGAP1.
  C22966 <=> C22967. C22966 + H2O <=> C22967 + Unsaturated fatty acid (R13395, EC 3.1.1.-). Catalysed by post-GPI attachment to proteins factor 3: PGAP3.
  Daidzin <=> Daidzein. Daidzin + H2O <=> Daidzein + beta-D-Glucose (R13051, EC 3.2.1.21). Catalysed by beta-glucosidase: 128153003; beta-glucosidase: 128139082.
  Type II A antigen <=> III3,IV2Fuca,IV3GalNAca-nLc4-Cer. Type II A antigen + GDP-L-fucose <=> III3,IV2Fuca,IV3GalNAca-nLc4-Cer + GDP (R13173, EC 2.4.1.65). Catalysed by galactoside 3(4)-fucosyltransferase 3: 128148081.
  5alpha-Pregnane-3,20-dione <=> 5alpha-Pregnan-17alpha-ol-3,20-dione. 5alpha-Pregnane-3,20-dione + [Reduced NADPH---hemoprotein reductase] + Oxygen <=> 5alpha-Pregnan-17alpha-ol-3,20-dione + [Oxidized NADPH---hemoprotein reductase] + H2O (R13212, EC 1.14.14.19). Catalysed by steroid 17alpha-monooxygenase / 17alpha-hydroxyprogesterone deacetylase: 128147507.
  (GlcN)1 (Man)3 (EtN)2 (P)2 (protein)1 (Ino-P)1 <=> (GalNAc)1 (GlcN)1 (Man)3 (EtN)2 (P)2 (protein)1 (Ino-P)1. UDP-N-acetyl-D-galactosamine + G13046 <=> UDP + G13350 (R13390). Catalysed by post-GPI attachment to proteins factor 4: PGAP4 (128137345).
  Polyprenol <=> ditrans,polycis-Polyprenal. Polyprenol + NAD+ <=> ditrans,polycis-Polyprenal + NADH + H+ (R13402, EC 1.1.1.441). Catalysed by polyprenol dehydrogenase [NAD(P)H]: DHRSX.
  21-Deoxycortisol <=> 11beta-Hydroxyandrost-4-ene-3,17-dione. 21-Deoxycortisol + [Reduced NADPH---hemoprotein reductase] + Oxygen <=> 11beta-Hydroxyandrost-4-ene-3,17-dione + Acetate + [Oxidized NADPH---hemoprotein reductase] + H2O (R13460, EC 1.14.14.32). Catalysed by steroid 17alpha-monooxygenase / 17alpha-hydroxyprogesterone deacetylase: 128147507.
  Acyl-[acyl-carrier protein] + Malonyl-[acyl-carrier protein] <=> 3-Oxoacyl-[acyl-carrier protein] + CO2 + Acyl-carrier protein (R02768, EC 2.3.1.179). Catalysed by 3-oxoacyl-[acyl-carrier-protein] synthase II: OXSM.

Other genes on the map
  128146206: ubiquinol-cytochrome c reductase iron-sulfur subunit [K00411; EC 7.1.1.8]
  128141751: ubiquinol-cytochrome c reductase cytochrome c1 subunit [K00413]
  128137159: cytochrome b-c1 complex subunit 1, mitochondrial [K00414]
  128134985: cytochrome b-c1 complex subunit 2, mitochondrial [K00415]
  128148518: ubiquinol-cytochrome c reductase subunit 6 [K00416]
  128155122: ubiquinol-cytochrome c reductase subunit 8 [K00418]
  128145987: ubiquinol-cytochrome c reductase subunit 9 [K00419]
  128148460: ubiquinol-cytochrome c reductase subunit 10 [K00420]
  SCD5 (128135030): stearoyl-CoA desaturase (Delta-9 desaturase) [K00507; EC 1.14.19.1]
  SCD (128147040): stearoyl-CoA desaturase (Delta-9 desaturase) [K00507; EC 1.14.19.1]
  128147042: stearoyl-CoA desaturase (Delta-9 desaturase) [K00507; EC 1.14.19.1]
  B3GAT1 (128141554): galactosylgalactosylxylosylprotein 3-beta-glucuronosyltransferase 1 [K00735; EC 2.4.1.135]
  128144751: galactosylgalactosylxylosylprotein 3-beta-glucuronosyltransferase 1 [K00735; EC 2.4.1.135]
  ST6GAL2 (128135194): beta-galactoside alpha-2,6-sialyltransferase (sialyltransferase 2) [K00779; EC 2.4.3.1]
  128138419: H+/K+-exchanging ATPase subunit alpha [K01542; EC 7.2.2.19]
  ATP4B (128135330): H+/K+-exchanging ATPase subunit beta [K01543; EC 7.2.2.19]
  ATP12A (128141563): non-gastric H+/K+-exchanging ATPase [K01544; EC 7.2.2.19]
  GLCE (128151077): heparosan-N-sulfate-glucuronate 5-epimerase [K01793; EC 5.1.3.17]
  ATP5PB (128154253): F-type H+-transporting ATPase subunit b [K02127]
  ATP5MC1 (128140869): F-type H+-transporting ATPase subunit c [K02128]
  ATP5MC3 (128143976): F-type H+-transporting ATPase subunit c [K02128]
  ATP5MC2 (128152036): F-type H+-transporting ATPase subunit c [K02128]
  ATP5ME (128137479): F-type H+-transporting ATPase subunit e [K02129]
  ATP5MF (128134710): F-type H+-transporting ATPase subunit f [K02130]
  ATP5PF (128145296): F-type H+-transporting ATPase subunit 6 [K02131]
  ATP5F1A (128136714): F-type H+-transporting ATPase subunit alpha [K02132]
  ATP5F1B (128152105): F-type H+-transporting ATPase subunit beta [K02133; EC 7.1.2.2]
  ATP5F1D (128148419): F-type H+-transporting ATPase subunit delta [K02134]
  ATP5F1E (128141588): F-type H+-transporting ATPase subunit epsilon [K02135]
  ATP5F1C (128143106): F-type H+-transporting ATPase subunit gamma [K02136]
  ATP5PO (128145187): F-type H+-transporting ATPase subunit O [K02137]
  ATP5PD (128150942): F-type H+-transporting ATPase subunit d [K02138]
  ATP5MG (128140285): F-type H+-transporting ATPase subunit g [K02140]
  ATP6V1H (128141959): V-type H+-transporting ATPase subunit H [K02144]
  ATP6V1A (128144740): V-type H+-transporting ATPase subunit A [K02145; EC 7.1.2.2]
  128145565: V-type H+-transporting ATPase subunit A [K02145; EC 7.1.2.2]
  ATP6V0D2 (128142311): V-type H+-transporting ATPase subunit d [K02146]
  ATP6V0D1 (128146568): V-type H+-transporting ATPase subunit d [K02146]
  ATP6V1B2 (128150105): V-type H+-transporting ATPase subunit B [K02147]
  ATP6V1B1 (128152731): V-type H+-transporting ATPase subunit B [K02147]
  ATP6V1C1 (128141850): V-type H+-transporting ATPase subunit C [K02148]
  ATP6V1C2 (128151820): V-type H+-transporting ATPase subunit C [K02148]
  ATP6V1D (128139679): V-type H+-transporting ATPase subunit D [K02149]
  ATP6V1E1 (128143272): V-type H+-transporting ATPase subunit E [K02150]
  ATP6V1G3 (128148529): V-type H+-transporting ATPase subunit G [K02152]
  ATP6V1G1 (128154286): V-type H+-transporting ATPase subunit G [K02152]
  128147060: V-type H+-transporting ATPase subunit e [K02153]
  ATP6V0E1 (128155063): V-type H+-transporting ATPase subunit e [K02153]
  ATP6V0A1 (128140984): V-type H+-transporting ATPase subunit a [K02154]
  ATP6V0A4 (128143464): V-type H+-transporting ATPase subunit a [K02154]
  ATP6V0A2 (128146409): V-type H+-transporting ATPase subunit a [K02154]
  TCIRG1 (128153086): V-type H+-transporting ATPase subunit a [K02154]
  ATP6V0C (128134675): V-type H+-transporting ATPase 16kDa proteolipid subunit [K02155]
  128150592: cytochrome c oxidase assembly protein subunit 11 [K02258]
  128144765: cytochrome c oxidase assembly protein subunit 17 [K02260]
  128145643: cytochrome c oxidase subunit 4 [K02263]
  128151268: cytochrome c oxidase subunit 5a [K02264]
  128149947: cytochrome c oxidase subunit 5b [K02265]
  128138576: cytochrome c oxidase subunit 6A, mitochondrial [K02266]
  128138279: cytochrome c oxidase subunit 6b [K02267]
  128142342: cytochrome c oxidase subunit 6c [K02268]
  128153710: cytochrome c oxidase subunit 7b [K02271]
  128137663: cytochrome c oxidase subunit 7c [K02272]
  NDST1 (128155112): heparan sulfate N-deacetylase/N-sulfotransferase NDST1 [K02576; EC 3.5.1.-, 2.8.2.8]
  NDST2 (128147176): heparan sulfate N-deacetylase/N-sulfotransferase NDST2 [K02577; EC 3.5.1.-, 2.8.2.8]
  128153979: heparan sulfate N-deacetylase/N-sulfotransferase NDST3 [K02578; EC 3.5.1.-, 2.8.2.8]
  NDST4 (128153962): heparan sulfate N-deacetylase/N-sulfotransferase NDST4 [K02579; EC 3.5.1.-, 2.8.2.8]
  SLC33A1 (128149131): MFS transporter, PAT family, solute carrier family 33 (acetyl-CoA transportor), member 1 [K03372; EC 2.3.1.-]
  ATP6V0B (128148188): V-type H+-transporting ATPase 21kDa proteolipid subunit [K03661]
  ATP6AP1 (128143488): V-type H+-transporting ATPase S1 subunit [K03662]
  ST3GAL6 (128144863): N-acetyllactosaminide alpha-2,3-sialyltransferase (sialyltransferase 10) [K03792; EC 2.4.3.6]
  NDUFS4 (128137228): NADH dehydrogenase (ubiquinone) Fe-S protein 4 [K03937]
  NDUFS5 (128152945): NADH dehydrogenase (ubiquinone) Fe-S protein 5 [K03938]
  NDUFS6 (128142317): NADH dehydrogenase (ubiquinone) Fe-S protein 6 [K03939]
  NDUFV3 (128144699): NADH dehydrogenase (ubiquinone) flavoprotein 3 [K03944]
  NDUFA1 (128153861): NADH dehydrogenase (ubiquinone) 1 alpha subcomplex subunit 1 [K03945]
  NDUFA2 (128154892): NADH dehydrogenase (ubiquinone) 1 alpha subcomplex subunit 2 [K03946]
  COXFA4 (128147999): NADH dehydrogenase (ubiquinone) 1 alpha subcomplex subunit 4 [K03948]
  COXFA4L2 (128151995): NADH dehydrogenase (ubiquinone) 1 alpha subcomplex subunit 4 [K03948]
  NDUFA5 (128143219): NADH dehydrogenase (ubiquinone) 1 alpha subcomplex subunit 5 [K03949]
  NDUFA6 (128143294): NADH dehydrogenase (ubiquinone) 1 alpha subcomplex subunit 6 [K03950]
  NDUFA7 (128147920): NADH dehydrogenase (ubiquinone) 1 alpha subcomplex subunit 7 [K03951]
  NDUFA8 (128154203): NADH dehydrogenase (ubiquinone) 1 alpha subcomplex subunit 8 [K03952]
  NDUFA9 (128142999): NADH dehydrogenase (ubiquinone) 1 alpha subcomplex subunit 9 [K03953]
  NDUFA10 (128143786): NADH dehydrogenase (ubiquinone) 1 alpha subcomplex subunit 10 [K03954]
  NDUFAB1 (128134635): NADH dehydrogenase (ubiquinone) 1 alpha/beta subcomplex 1, acyl-carrier protein [K03955]
  NDUFA11 (128148643): NADH dehydrogenase (ubiquinone) 1 alpha subcomplex subunit 11 [K03956]
  NDUFB1 (128139902): NADH dehydrogenase (ubiquinone) 1 beta subcomplex subunit 1 [K03957]
  NDUFB2 (128143547): NADH dehydrogenase (ubiquinone) 1 beta subcomplex subunit 2 [K03958]
  NDUFB3 (128144323): NADH dehydrogenase (ubiquinone) 1 beta subcomplex subunit 3 [K03959]
  NDUFB4 (128145198): NADH dehydrogenase (ubiquinone) 1 beta subcomplex subunit 4 [K03960]
  NDUFB5 (128148864): NADH dehydrogenase (ubiquinone) 1 beta subcomplex subunit 5 [K03961]
  NDUFB6 (128134872): NADH dehydrogenase (ubiquinone) 1 beta subcomplex subunit 6 [K03962]
  NDUFB8 (128147293): NADH dehydrogenase (ubiquinone) 1 beta subcomplex subunit 8 [K03964]
  NDUFB9 (128141906): NADH dehydrogenase (ubiquinone) 1 beta subcomplex subunit 9 [K03965]
  NDUFB10 (128134608): NADH dehydrogenase (ubiquinone) 1 beta subcomplex subunit 10 [K03966]
  NDUFC1 (128154693): NADH dehydrogenase (ubiquinone) 1 subunit C1 [K03967]
  NDUFC2 (128153232): NADH dehydrogenase (ubiquinone) 1 subunit C2 [K03968]
  GPAA1 (128142156): GPI-anchor transamidase subunit GAA1 [K05289]
  PIGK (128147682): GPI-anchor transamidase subunit K [K05290]
  PIGS (128149420): GPI-anchor transamidase subunit S [K05291]
  PIGT (128142775): GPI-anchor transamidase subunit T [K05292]
  PIGU (128143739): GPI-anchor transamidase subunit U [K05293]
  128147288: cytochrome c [K08738]
  B4GALNT3 (128143142): beta-1,4-N-acetylgalactosaminyltransferase 3 [K09656; EC 2.4.1.244]
  B4GALNT4 (128152860): beta-1,4-N-acetylgalactosaminyltransferase 4 [K09657; EC 2.4.1.244]
  CHST8 (128146665): carbohydrate 4-sulfotransferase 8 [K09672; EC 2.8.2.-]
  CHST9 (128142332): carbohydrate 4-sulfotransferase 9 [K09673; EC 2.8.2.-]
  CHST10 (128135212): carbohydrate 3-sulfotransferase 10 [K09674; EC 2.8.2.-]
  B3GAT2 (128139422): galactosylgalactosylxylosylprotein 3-beta-glucuronosyltransferase 2 [K10157; EC 2.4.1.135]
  NDUFB11 (128135959): NADH dehydrogenase (ubiquinone) 1 beta subcomplex subunit 11 [K11351]
  NDUFA12 (128135392): NADH dehydrogenase (ubiquinone) 1 alpha subcomplex subunit 12 [K11352]
  NDUFA13 (128148600): NADH dehydrogenase (ubiquinone) 1 alpha subcomplex subunit 13 [K11353]
  PDHX (128139458): dihydrolipoamide dehydrogenase-binding protein of pyruvate dehydrogenase complex [K13997]
  PFKFB1 (128137983): 6-phosphofructo-2-kinase / fructose-2,6-biphosphatase 1 [K19028; EC 2.7.1.105, 3.1.3.46]
  PFKFB2 (128154672): 6-phosphofructo-2-kinase / fructose-2,6-biphosphatase 2 [K19029; EC 2.7.1.105, 3.1.3.46]
  128136807: 6-phosphofructo-2-kinase / fructose-2,6-biphosphatase 4 [K19030; EC 2.7.1.105, 3.1.3.46]

Modules complete in this genome
  Steroid hormone biosynthesis, cholesterol => pregnenolone => progesterone (M00107)
  C19/C18-Steroid hormone biosynthesis, pregnenolone => androstenedione => estrone (M00110)
  Serine biosynthesis, glycerate-3P => serine (M00020)
  GABA (gamma-Aminobutyrate) shunt (M00027)
  Thyroid hormone biosynthesis, tyrosine => triiodothyronine/thyroxine (M00043)
  C10-C20 isoprenoid biosynthesis, non-plant eukaryotes (M00367)
  Methionine degradation (M00035)
  Ubiquinone biosynthesis, eukaryotes, 4-hydroxybenzoate + polyprenyl-PP => ubiquinone (M00128)
  Ascorbate biosynthesis, animals, glucose-1P => ascorbate (M00129)
  Pyrimidine degradation, uracil => beta-alanine, thymine => 3-aminoisobutanoate (M00046)
  Adenine ribonucleotide biosynthesis, IMP => ADP,ATP (M00049)
  Guanine ribonucleotide biosynthesis, IMP => GDP,GTP (M00050)
  Pyrimidine ribonucleotide biosynthesis, UMP => UDP/UTP,CDP/CTP (M00052)
  Inositol phosphate metabolism, PI=> PIP2 => Ins(1,4,5)P3 => Ins(1,3,4,5)P4 (M00130)
  Inositol phosphate metabolism, Ins(1,3,4,5)P4 => Ins(1,3,4)P3 => myo-inositol (M00131)
  Inositol phosphate metabolism, Ins(1,3,4)P3 => phytate (M00132)
  Polyamine biosynthesis, arginine => ornithine => putrescine (M00134)
  Lysine degradation, lysine => saccharopine => acetoacetyl-CoA (M00032)
  Deoxyribonucleotide biosynthesis, ADP/GDP/CDP/UDP => dATP/dGTP/dCTP/dUTP (M00053)
  Methionine salvage pathway (M00034)
  Leucine degradation, leucine => acetoacetate + acetyl-CoA (M00036)
  beta-Oxidation, acyl-CoA synthesis (M00086)
  GABA biosynthesis, eukaryotes, putrescine => GABA (M00135)
  Lactosylceramide biosynthesis (M00066)
  C1-unit interconversion, eukaryotes (M00141)
  Glycosaminoglycan biosynthesis, chondroitin sulfate backbone (M00058)
  Glycosaminoglycan biosynthesis, heparan sulfate backbone (M00059)
  Cysteine biosynthesis, homocysteine + serine => cysteine (M00338)
  Melatonin biosynthesis, animals, tryptophan => serotonin => melatonin (M00037)
  Tryptophan metabolism, tryptophan => kynurenine => 2-aminomuconate (M00038)
  Catecholamine biosynthesis, tyrosine => dopamine => noradrenaline => adrenaline (M00042)
  Histidine degradation, histidine => N-formiminoglutamate => glutamate (M00045)
  Creatine pathway (M00047)
  NADH dehydrogenase (ubiquinone) Fe-S protein/flavoprotein complex, mitochondria (M00143)
  Succinate dehydrogenase (ubiquinone) (M00148)
  Citrate cycle, first carbon oxidation, oxaloacetate => 2-oxoglutarate (M00010)
  Citrate cycle, second carbon oxidation, 2-oxoglutarate => oxaloacetate (M00011)
  Glycolysis, core module involving three-carbon compounds (M00002)
  Gluconeogenesis, oxaloacetate => fructose-6P (M00003)
  Pentose phosphate pathway (Pentose phosphate cycle) (M00004)
  PRPP biosynthesis, ribose-5P => PRPP (M00005)
  Pentose phosphate pathway, oxidative phase, glucose-6P => ribulose-5P (M00006)
  Glycolysis (Embden-Meyerhof pathway), glucose => pyruvate (M00001)
  Glutathione biosynthesis, glutamate => glutathione (M00118)
  Fatty acid elongation in endoplasmic reticulum (M00415)
  Pentose phosphate pathway, non-oxidative phase, fructose-6P => ribose-5P (M00007)
  Citrate cycle (TCA cycle, Krebs cycle) (M00009)
  Glucuronate pathway (uronate pathway) (M00014)
  Proline biosynthesis, glutamate => proline (M00015)
  Coenzyme A biosynthesis, pantothenate => CoA (M00120)
  C5 isoprenoid biosynthesis, mevalonate pathway (M00095)
  Acylglycerol degradation (M00098)
  Sphingosine biosynthesis (M00099)
  Sphingosine degradation (M00100)
  Cholesterol biosynthesis, FPP => cholesterol (M00101)
  Propanoyl-CoA metabolism, propanoyl-CoA => succinyl-CoA (M00741)
  UDP-Glc biosynthesis, Glc => UDP-Glc (M00549)
  Betaine biosynthesis, choline => betaine (M00555)
  Glycine cleavage system (M00621)
  Galactose degradation, Leloir pathway, galactose => alpha-D-glucose-1P (M00632)
  UDP-Gal biosynthesis, Gal => UDP-Gal (M00554)
  Sulfoglycolipids biosynthesis, ceramide/1-alkyl-2-acylglycerol => sulfatide/seminolipid (M00067)
  Glycosphingolipid biosynthesis, globo-series, LacCer => Gb4Cer (M00068)
  Glycosphingolipid biosynthesis, ganglio series, LacCer => GT3 (M00069)
  Glycosphingolipid biosynthesis, lacto-series, LacCer => Lc4Cer (M00070)
  Glycosphingolipid biosynthesis, neolacto-series, LacCer => nLc4Cer (M00071)
  N-glycosylation by oligosaccharyltransferase (M00072)
  N-glycan biosynthesis, complex type (M00075)
  Dermatan sulfate degradation (M00076)
  Chondroitin sulfate degradation (M00077)
  Heparan sulfate degradation (M00078)
  Keratan sulfate degradation (M00079)
  Fatty acid biosynthesis, initiation (M00082)
  Fatty acid biosynthesis, elongation (M00083)
  Pyruvate oxidation, pyruvate => acetyl-CoA (M00307)
  Fatty acid elongation in mitochondria (M00085)
  beta-Oxidation (M00087)
  Triacylglycerol biosynthesis (M00089)
  Phosphatidylcholine (PC) biosynthesis, choline => PC (M00090)
  Phosphatidylcholine (PC) biosynthesis, PE => PC (M00091)
  Phosphatidylethanolamine (PE) biosynthesis, ethanolamine => PE (M00092)
  Ceramide biosynthesis (M00094)
  beta-Oxidation, peroxisome, VLCFA (M00861)
  Heme biosynthesis, animals and fungi, glycine => heme (M00868)
  Tetrahydrobiopterin biosynthesis, GTP => BH4 (M00842)
  Glycogen degradation, glycogen => glucose-6P (M00855)
  Glycogen biosynthesis, glucose-1P => glycogen/starch (M00854)
  Lipoic acid biosynthesis, eukaryotes, octanoyl-ACP => dihydrolipoyl-H (M00882)
  Lipoic acid biosynthesis, animals and bacteria, octanoyl-ACP => dihydrolipoyl-H => dihydrolipoyl-E2 (M00883)
  UDP-GlcNAc biosynthesis, eukaryotes, Fru-6P => UDP-GlcNAc (M00892)
  beta-Oxidation, peroxisome, tri/dihydroxycholestanoyl-CoA => choloyl/chenodeoxycholoyl-CoA (M00862)
  Pyrimidine deoxyribonucleotide biosynthesis, UDP => dTTP (M00938)
  Proline degradation, proline => glutamate (M00970)
  Proline metabolism (M00972)
  Guanine ribonucleotide degradation, GMP => Urate (M00959)
  CMP-Neu5Ac/Neu5Gc biosynthesis, animals, UDP-GlcNAc => CMP-Neu5Ac => CMP-Neu5Gc (M00955)
  Betaine metabolism, animals, betaine => glycine (M00974)
  Adenine ribonucleotide degradation, AMP => Urate (M00958)
  NAD biosynthesis, tryptophan => quinolinate => NAD (M00912)
  GDP-L-Fuc biosynthesis, GDP-Man => GDP-L-Fuc (M01016)
  GPI-anchor remodeling (M00983)
  UDP-GlcNAc biosynthesis, GlcNAc => UDP-GlcNAc (M01003)
  GDP-Man biosynthesis, Man => GDP-Man (M01015)
  GDP-Man biosynthesis, Fru-6P => GDP-Man (M01000)
  C19-Steroid hormone biosynthesis, pregnenolone => testosterone => dihydrotestosterone (M00976)
